Histidine metabolism in Staphylococcus aureus subsp. aureus MW2
Subsystem of 196620.5 (emmamglass/PATHGENN), a genome-scale metabolic model of Staphylococcus aureus subsp. aureus MW2. It holds 15 reactions and 18 genes.
The model file names no subsystems; reactions are grouped by the subsystem or pathway that their identifiers have in BiGG, VMH, KEGG or MetaCyc, so a group may be only a fragment of its pathway.
Identifiers like sau:SA2122 are KEGG genes, often of other species, which seem to stand in for this genome's matching genes.

reaction | equation | compartment | EC | gene rule | PMID
4,5-Dihydro-4-oxo-5-imidazolepropanoate hydro-lyase | 4-Imidazolone-5-propanoate <-> H2O + Urocanate | cytosol | 4.2.1.49 | sau:SA2122 | -
Imidazole acetaldehyde:NAD+ oxidoreductase | Imidazole acetaldehyde + H2O + NAD <-> 4-Imidazoleacetate + NADH + 2 H+ | cytosol | 1.2.1.3 | sam:MW1861 or sam:MW2046 or sau:SA0162 | -
Phosphoribosyladenosine Triphosphate:Pyrophosphate Phosphoribosyltransferase | ATP + PRPP -> PPi + H+ + Phosphoribosyl-ATP | cytosol | 2.4.2.17 | sau:SA2471 or lhw:BSQ49_08450 | -
Phosphoribosyl-Atp Pyrophosphatase | Phosphoribosyl-ATP + H2O -> Phosphoribosyl-AMP + PPi + 2 H+ | cytosol | 3.6.1.31 | sam:MW2591 | -
1-(5-phospho-D-ribosyl)-AMP 1,6-hydrolase | H2O + Phosphoribosyl-AMP <-> phosphoribosylformiminoaicar-phosphate | cytosol | 3.5.4.19 | sam:MW2591 | -
1-(5-Phosphoribosyl)-5-[(5-Phosphoribosylamino)Methylideneamino]Imidazole-4-Carboxamide Ketol-Isomerase | phosphoribosylformiminoaicar-phosphate <-> phosphoribulosylformimino-AICAR-phosphate | cytosol | 5.3.1.16 | sam:MW2593 | -
GLUTAMIDOTRANS-RXN | L-Glutamine + phosphoribulosylformimino-AICAR-phosphate -> L-Glutamate + H+ + D-erythro-imidazol-glycerol-phosphate + AICAR | cytosol | 2.4.2.-, 4.1.3.-, 4.3.2.10 | sam:MW2592 or sau:SA2467 | -
5-Amino-2-oxopentanoate:2-oxoglutarate aminotransferase | imidazole acetol-phosphate + L-Glutamate <-> L-histidinol-phosphate + 2-Oxoglutarate | cytosol | 2.6.1.9 | sam:MW2596 or sam:MW0686 | -
HISTIDPHOS-RXN | H2O + L-histidinol-phosphate -> L-Histidinol + Phosphate | cytosol | 3.1.3.15 | dms:E8L03_09040 | -
Histidinol dehydrogenase | NAD + L-Histidinol <-> NADH + H+ + L-Histidinal | cytosol | 1.1.1.23 | sau:SA2470 | -
Histidinal dehydrogenase | L-Histidinal + H2O + NAD <-> NADH + 2 H+ + L-Histidine | cytosol | 1.1.1.23 | sau:SA2470 | -
L-Histidine Ammonia-Lyase (Urocanate-Forming) | L-Histidine -> Urocanate + NH3 | cytosol | 4.3.1.3 | sam:MW0008 | -
N-Formimino-L-glutamate formiminohydrolase | Formamide + L-Glutamate -> N-Formimino-L-glutamate + H2O | cytosol | 3.5.3.8 | sam:MW2254 | -
D-erythro-1-(Imidazol-4-yl)glycerol 3-phosphate hydro-lyase | D-erythro-imidazol-glycerol-phosphate -> H2O + imidazole acetol-phosphate | cytosol | 4.2.1.19 | sau:SA2468 | -
4-imidazolone-5-propanoate amidohydrolase | H2O + 4-Imidazolone-5-propanoate -> N-Formimino-L-glutamate | cytosol | 3.5.2.7 | sam:MW2251 | -